AGORA2 Cronobacter sakazakii 2151: Glycerophospholipid metabolism (part 2 of 2)
Organism: Cronobacter sakazakii 2151
204 reactions and 69 genes.

106. anteisoheptadecanoyl-CDPdiacylglycerol-serine O-phosphatidyltransferase, EC 2.7.8.8
   CDP-1,2-dianteisoheptadecanoylglycerol (14-methyl-hexadecanoyl, anteiso-C17) + L-serine → CMP + H+ + Phosphatidylserine (14-methyl-hexadecanoyl, anteiso-C17)  (cytosol)
   Genes: UOI_RS0116770
   MetaNetX MNXR28684

107. anteisoheptadecanoyl-phosphatidylserine decarboxylase, EC 4.1.1.65
   H+ + Phosphatidylserine (14-methyl-hexadecanoyl, anteiso-C17) → CO2 + Phosphatidylethanolamine (14-methyl-hexadecanoyl, anteiso-C17)  (cytosol)
   Genes: UOI_RS0119185 or WP_004385282.1
   MetaNetX MNXR28690

108. isotetradecanoyl-glycerol-3-phosphate O-acyltransferase, EC 2.3.1.15
   Glycerol 3-phosphate + H+ + fa1coa,Iso-C14:0 CoA Isotetradecanoyl-CoA → 1-isotetradecanoyl-sn-glycerol 3-phosphate (12-methyl-tridecanoyl, iso-C14) + CoA  (cytosol)
   Genes: (UOI_RS0100345 or plsY [WP_004385594.1]) or (UOI_RS0118345 and UOI_RS0109840)
   MetaNetX MNXR28664

109. isotetradecanoyl-1-acylglycerol-3-phosphate O-acyltransferase, EC 2.3.1.51
   1-isotetradecanoyl-sn-glycerol 3-phosphate (12-methyl-tridecanoyl, iso-C14) + fa1coa,Iso-C14:0 CoA Isotetradecanoyl-CoA → CoA + H+ + 1,2-diisotetradecanoyl-sn-glycerol 3-phosphate (12-methyl-tridecanoyl, iso-C14)  (cytosol)
   Genes: UOI_RS0118225 or WP_004385620.1
   MetaNetX MNXR28673

110. isotetradecanoyl-phosphatidate cytidylyltransferase, EC 2.7.7.41
   CTP + H+ + 1,2-diisotetradecanoyl-sn-glycerol 3-phosphate (12-methyl-tridecanoyl, iso-C14) → CDP-1,2-diisotetradecanoylglycerol (12-methyl-tridecanoyl, iso-C14) + Diphosphate  (cytosol)
   Genes: cdsA [WP_004386133.1] or UOI_RS0106190
   MetaNetX MNXR80503

111. isotetradecanoyl-CDPdiacylglycerolsn-glycerol-3-phosphate 3-phosphatidyltransferase, EC 2.7.8.5
   CDP-1,2-diisotetradecanoylglycerol (12-methyl-tridecanoyl, iso-C14) + Glycerol 3-phosphate → CMP + H+ + Phosphatidylglycerophosphate (12-methyltridecanoyl, iso-C14)  (cytosol)
   Genes: pgsA [WP_004387984.1] or UOI_RS0114050
   MetaNetX MNXR28718

112. isotetradecanoyl-Phosphatidylglycerophosphate phosphohydrolase, EC 3.1.3.27
   H2O + Phosphatidylglycerophosphate (12-methyltridecanoyl, iso-C14) → Phosphatidylglycerol (12-methyltridecanoyl, iso-C14) + phosphate  (cytosol)
   Genes: (UOI_RS0107085 or pgpA [WP_004387751.1]) or (UOI_RS0112845 or pgpB [WP_004387673.1])
   MetaNetX MNXR28724

113. isotetradecanoyl-CDPdiacylglycerol-serine O-phosphatidyltransferase, EC 2.7.8.8
   CDP-1,2-diisotetradecanoylglycerol (12-methyl-tridecanoyl, iso-C14) + L-serine → CMP + H+ + Phosphatidylserine (12-methyl-tridecanoyl, iso-C14)  (cytosol)
   Genes: UOI_RS0116770
   MetaNetX MNXR28685

114. isotetradecanoyl-phosphatidylserine decarboxylase, EC 4.1.1.65
   H+ + Phosphatidylserine (12-methyl-tridecanoyl, iso-C14) → CO2 + Phosphatidylethanolamine (12-methyl-tridecanoyl, iso-C14)  (cytosol)
   Genes: WP_004385282.1 or UOI_RS0119185
   MetaNetX MNXR28691

115. isopentadecanoyl-glycerol-3-phosphate O-acyltransferase, EC 2.3.1.15
   Glycerol 3-phosphate + H+ + fa3coa,Iso-C15:0 CoA Isopentadecanoyl-CoA → 1-isopentadecanoyl-sn-glycerol 3-phosphate (13-methyl-tetradecanoyl, iso-C15) + CoA  (cytosol)
   Genes: (plsY [WP_004385594.1] or UOI_RS0100345) or (UOI_RS0109840 and UOI_RS0118345)
   MetaNetX MNXR28665

116. isopentadecanoyl-1-acylglycerol-3-phosphate O-acyltransferase, EC 2.3.1.51
   1-isopentadecanoyl-sn-glycerol 3-phosphate (13-methyl-tetradecanoyl, iso-C15) + fa3coa,Iso-C15:0 CoA Isopentadecanoyl-CoA → CoA + H+ + 1,2-diisopentadecanoyl-sn-glycerol 3-phosphate (13-methyl-tetradecanoyl, iso-C15)  (cytosol)
   Genes: WP_004385620.1 or UOI_RS0118225
   MetaNetX MNXR28674

117. isopentadecanoyl-phosphatidate cytidylyltransferase, EC 2.7.7.41
   CTP + H+ + 1,2-diisopentadecanoyl-sn-glycerol 3-phosphate (13-methyl-tetradecanoyl, iso-C15) → CDP-1,2-diisopentadecanoylglycerol (13-methyl-tetradecanoyl, iso-C15) + Diphosphate  (cytosol)
   Genes: cdsA [WP_004386133.1] or UOI_RS0106190
   MetaNetX MNXR80504

118. isopentadecanoyl-CDPdiacylglycerolsn-glycerol-3-phosphate 3-phosphatidyltransferase, EC 2.7.8.5
   CDP-1,2-diisopentadecanoylglycerol (13-methyl-tetradecanoyl, iso-C15) + Glycerol 3-phosphate → CMP + H+ + Phosphatidylglycerophosphate (13-methyltetradecanoyl, iso-C15)  (cytosol)
   Genes: pgsA [WP_004387984.1] or UOI_RS0114050
   MetaNetX MNXR28719

119. isopentadecanoyl-Phosphatidylglycerophosphate phosphohydrolase, EC 3.1.3.27
   H2O + Phosphatidylglycerophosphate (13-methyltetradecanoyl, iso-C15) → Phosphatidylglycerol (13-methyltetradecanoyl, iso-C15) + phosphate  (cytosol)
   Genes: (pgpA [WP_004387751.1] or UOI_RS0107085) or (pgpB [WP_004387673.1] or UOI_RS0112845)
   MetaNetX MNXR28725

120. isopentadecanoyl-CDPdiacylglycerol-serine O-phosphatidyltransferase, EC 2.7.8.8
   CDP-1,2-diisopentadecanoylglycerol (13-methyl-tetradecanoyl, iso-C15) + L-serine → CMP + H+ + Phosphatidylserine (13-methyl-tetradecanoyl, iso-C15)  (cytosol)
   Genes: UOI_RS0116770
   MetaNetX MNXR28686

121. isopentadecanoyl-phosphatidylserine decarboxylase, EC 4.1.1.65
   H+ + Phosphatidylserine (13-methyl-tetradecanoyl, iso-C15) → CO2 + Phosphatidylethanolamine (13-methyl-tetradecanoyl, iso-C15)  (cytosol)
   Genes: UOI_RS0119185 or WP_004385282.1
   MetaNetX MNXR28692

122. isohexadecanoyl-glycerol-3-phosphate O-acyltransferase, EC 2.3.1.15
   Glycerol 3-phosphate + H+ + fa6coa,Iso-C16:0 CoA Isohexadecanoyl-CoA → 1-isohexadecanoyl-sn-glycerol 3-phosphate (14-methyl-pentadecanoyl, iso-C16) + CoA  (cytosol)
   Genes: (plsY [WP_004385594.1] or UOI_RS0100345) or (UOI_RS0109840 and UOI_RS0118345)
   MetaNetX MNXR28667

123. isohexadecanoyl-1-acylglycerol-3-phosphate O-acyltransferase, EC 2.3.1.51
   1-isohexadecanoyl-sn-glycerol 3-phosphate (14-methyl-pentadecanoyl, iso-C16) + fa6coa,Iso-C16:0 CoA Isohexadecanoyl-CoA → CoA + H+ + 1,2-diisohexadecanoyl-sn-glycerol 3-phosphate (14-methyl-pentadecanoyl, iso-C16)  (cytosol)
   Genes: WP_004385620.1 or UOI_RS0118225
   MetaNetX MNXR28676

124. isohexadecanoyl-phosphatidate cytidylyltransferase, EC 2.7.7.41
   CTP + H+ + 1,2-diisohexadecanoyl-sn-glycerol 3-phosphate (14-methyl-pentadecanoyl, iso-C16) → CDP-1,2-diisohexadecanoylglycerol (14-methyl-pentadecanoyl, iso-C16) + Diphosphate  (cytosol)
   Genes: UOI_RS0106190 or cdsA [WP_004386133.1]
   MetaNetX MNXR80506

125. isohexadecanoyl-CDPdiacylglycerolsn-glycerol-3-phosphate 3-phosphatidyltransferase, EC 2.7.8.5
   CDP-1,2-diisohexadecanoylglycerol (14-methyl-pentadecanoyl, iso-C16) + Glycerol 3-phosphate → CMP + H+ + Phosphatidylglycerophosphate (14-methylpentadecanoyl, iso-C16)  (cytosol)
   Genes: pgsA [WP_004387984.1] or UOI_RS0114050
   MetaNetX MNXR28721

126. isohexadecanoyl-Phosphatidylglycerophosphate phosphohydrolase, EC 3.1.3.27
   H2O + Phosphatidylglycerophosphate (14-methylpentadecanoyl, iso-C16) → Phosphatidylglycerol (14-methylpentadecanoyl, iso-C16) + phosphate  (cytosol)
   Genes: (UOI_RS0107085 or pgpA [WP_004387751.1]) or (pgpB [WP_004387673.1] or UOI_RS0112845)
   MetaNetX MNXR28727

127. isohexadecanoyl-CDPdiacylglycerol-serine O-phosphatidyltransferase, EC 2.7.8.8
   CDP-1,2-diisohexadecanoylglycerol (14-methyl-pentadecanoyl, iso-C16) + L-serine → CMP + H+ + Phosphatidylserine (14-methyl-pentadecanoyl, iso-C16)  (cytosol)
   Genes: UOI_RS0116770
   MetaNetX MNXR28688

128. isohexadecanoyl-phosphatidylserine decarboxylase, EC 4.1.1.65
   H+ + Phosphatidylserine (14-methyl-pentadecanoyl, iso-C16) → CO2 + Phosphatidylethanolamine (14-methyl-pentadecanoyl, iso-C16)  (cytosol)
   Genes: UOI_RS0119185 or WP_004385282.1
   MetaNetX MNXR28694

129. isoheptadecanoyl-glycerol-3-phosphate O-acyltransferase, EC 2.3.1.15
   Glycerol 3-phosphate + fa11coa, Iso-C17:0 CoA Isoheptadecanoyl-CoA → 1-isoheptadecanoyl-sn-glycerol 3-phosphate (15-methyl-hexadecanoyl, iso-C17) + CoA  (cytosol)
   Genes: (UOI_RS0100345 or plsY [WP_004385594.1]) or (UOI_RS0118345 and UOI_RS0109840)
   MetaNetX MNXR28662

130. isoheptadecanoyl-1-acylglycerol-3-phosphate O-acyltransferase, EC 2.3.1.51
   1-isoheptadecanoyl-sn-glycerol 3-phosphate (15-methyl-hexadecanoyl, iso-C17) + fa11coa, Iso-C17:0 CoA Isoheptadecanoyl-CoA → CoA + 1,2-diisoheptadecanoyl-sn-glycerol 3-phosphate (15-methyl-hexadecanoyl, iso-C17)  (cytosol)
   Genes: WP_004385620.1 or UOI_RS0118225
   MetaNetX MNXR28672

131. isoheptadecanoyl-phosphatidate cytidylyltransferase, EC 2.7.7.41
   CTP + H+ + 1,2-diisoheptadecanoyl-sn-glycerol 3-phosphate (15-methyl-hexadecanoyl, iso-C17) → CDP-1,2-diisoheptadecanoylglycerol (15-methyl-hexadecanoyl, iso-C17) + Diphosphate  (cytosol)
   Genes: UOI_RS0106190 or cdsA [WP_004386133.1]
   MetaNetX MNXR80501

132. isoheptadecanoyl-CDPdiacylglycerolsn-glycerol-3-phosphate 3-phosphatidyltransferase, EC 2.7.8.5
   CDP-1,2-diisoheptadecanoylglycerol (15-methyl-hexadecanoyl, iso-C17) + Glycerol 3-phosphate → CMP + H+ + Phosphatidylglycerophosphate (15-methyl-hexadecanoyl, iso-C17)  (cytosol)
   Genes: UOI_RS0114050 or pgsA [WP_004387984.1]
   MetaNetX MNXR28716

133. isoheptadecanoyl-Phosphatidylglycerophosphate phosphohydrolase, EC 3.1.3.27
   H2O + Phosphatidylglycerophosphate (15-methyl-hexadecanoyl, iso-C17) → Phosphatidylglycerol (15-methyl-hexadecanoyl, iso-C17) + phosphate  (cytosol)
   Genes: (UOI_RS0107085 or pgpA [WP_004387751.1]) or (pgpB [WP_004387673.1] or UOI_RS0112845)
   MetaNetX MNXR28722

134. isoheptadecanoyl-CDPdiacylglycerol-serine O-phosphatidyltransferase, EC 2.7.8.8
   CDP-1,2-diisoheptadecanoylglycerol (15-methyl-hexadecanoyl, iso-C17) + L-serine → CMP + H+ + Phosphatidylserine (15-methyl-hexadecanoyl, iso-C17)  (cytosol)
   Genes: UOI_RS0116770
   MetaNetX MNXR28683

135. isoheptadecanoyl-phosphatidylserine decarboxylase, EC 4.1.1.65
   H+ + Phosphatidylserine (15-methyl-hexadecanoyl, iso-C17) → CO2 + Phosphatidylethanolamine (15-methyl-hexadecanoyl, iso-C17)  (cytosol)
   Genes: WP_004385282.1 or UOI_RS0119185
   MetaNetX MNXR28689

136. glycerol-3-phosphate dehydrogenase (NADP), EC 1.1.1.94
   Glycerol 3-phosphate + NADP+ → Dihydroxyacetone phosphate + H+ + NADPH  (cytosol)
   Genes: UOI_RS0101890 or UOI_RS0101890
   Rhea 11099; KEGG R00844; MetaNetX MNXR99877

137. glycerol-3-phosphate dehydrogenase (ubiquinone-8), EC 1.1.99.5
   Glycerol 3-phosphate + Ubiquinone-8 → Dihydroxyacetone phosphate + Ubiquinol-8  (cytosol)
   Genes: glpD [WP_004388025.1]
   MetaNetX MNXR69074

138. glycerol-3-phosphate dehydrogenase (menaquinone-8), EC 1.1.99.5
   Glycerol 3-phosphate + Menaquinone 8 → Dihydroxyacetone phosphate + Menaquinol 8  (cytosol)
   Genes: UOI_RS0101125
   MetaNetX MNXR26706

139. glycerol-3-phosphate dehydrogenase (demethylmenaquinone-8), EC 1.1.99.5
   2-Demethylmenaquinone 8 + Glycerol 3-phosphate → 2-Demethylmenaquinol 8 + Dihydroxyacetone phosphate  (cytosol)
   Genes: UOI_RS0101125
   MetaNetX MNXR69075

140. glycerol 3 phosphate dehydrogenase FAD irreversible
   FAD + Glycerol 3-phosphate → Dihydroxyacetone phosphate + FADH2  (cytosol)
   Genes: UOI_RS0101125 or glpD [WP_004388025.1]

141. Phosphatidylserine syntase (n-C14:0), EC 2.7.8.8
   CDP-1,2-ditetradecanoylglycerol + L-serine → CMP + H+ + phosphatidylserine (ditetradecanoyl, n-C14:0)  (cytosol)
   Genes: UOI_RS0116770
   MetaNetX MNXR69813

142. Phosphatidylserine decarboxylase (n-C14:0), EC 4.1.1.65
   H+ + phosphatidylserine (ditetradecanoyl, n-C14:0) → CO2 + phosphatidylethanolamine (ditetradecanoyl, n-C14:0)  (cytosol)
   Genes: UOI_RS0119185 or WP_004385282.1
   MetaNetX MNXR69802

143. N-Acyl-L-amino-acid amidohydrolase
   N-Acyl-L-amino acid + H2O ⇌ R total + H+ + L-2-Amino acid  (cytosol)
   Genes: dapE [WP_012124066.1]

144. 6-carboxyhexanoate-CoA ligase, EC 6.2.1.14
   ATP + CoA + Pimelate → AMP + Pimeloyl-CoA + Diphosphate  (cytosol)
   MetaNetX MNXR1141

145. diacylglycerol kinase (n-C12:0), EC 2.7.1.107
   1,2-Diacyl-sn-glycerol (didodecanoyl, n-C12:0) + ATP → ADP + H+ + 1,2-didodecanoyl-sn-glycerol 3-phosphate  (cytosol)
   Genes: CsakCS931_RS18305 [WP_004388588.1] or UOI_RS0100340
   MetaNetX MNXR94179

146. diacylglycerol kinase (n-C14:0), EC 2.7.1.107
   1,2-Diacyl-sn-glycerol (ditetradecanoyl, n-C14:0) + ATP → ADP + H+ + 1,2-ditetradecanoyl-sn-glycerol 3-phosphate  (cytosol)
   Genes: UOI_RS0100340 or CsakCS931_RS18305 [WP_004388588.1]
   MetaNetX MNXR94180

147. diacylglycerol kinase (n-C14:1), EC 2.7.1.107
   1,2-Diacyl-sn-glycerol (ditetradec-7-enoyl, n-C14:1) + ATP → ADP + H+ + 1,2-ditetradec-7-enoyl-sn-glycerol 3-phosphate  (cytosol)
   Genes: UOI_RS0100340 or CsakCS931_RS18305 [WP_004388588.1]
   MetaNetX MNXR94181

148. diacylglycerol kinase (n-C16:0), EC 2.7.1.107
   1,2-Diacyl-sn-glycerol (dihexadecanoyl, n-C16:0) + ATP → ADP + H+ + 1,2-dihexadecanoyl-sn-glycerol 3-phosphate  (cytosol)
   Genes: UOI_RS0100340 or CsakCS931_RS18305 [WP_004388588.1]
   MetaNetX MNXR82117

149. diacylglycerol kinase (n-C16:1), EC 2.7.1.107
   1,2-Diacyl-sn-glycerol (dihexadec-9-enoyl, n-C16:1) + ATP → ADP + H+ + 1,2-dihexadec-9-enoyl-sn-glycerol 3-phosphate  (cytosol)
   Genes: UOI_RS0100340 or CsakCS931_RS18305 [WP_004388588.1]
   MetaNetX MNXR94182

150. diacylglycerol kinase (n-C18:0), EC 2.7.1.107
   1,2-Diacyl-sn-glycerol (dioctadecanoyl, n-C18:0) + ATP → ADP + H+ + 1,2-dioctadecanoyl-sn-glycerol 3-phosphate  (cytosol)
   Genes: UOI_RS0100340 or CsakCS931_RS18305 [WP_004388588.1]
   MetaNetX MNXR94183

151. diacylglycerol kinase (n-C18:1), EC 2.7.1.107
   1,2-Diacyl-sn-glycerol (dioctadec-11-enoyl, n-C18:1) + ATP → ADP + H+ + 1,2-dioctadec-11-enoyl-sn-glycerol 3-phosphate  (cytosol)
   Genes: UOI_RS0100340 or CsakCS931_RS18305 [WP_004388588.1]
   MetaNetX MNXR94184

152. Ethanolamine-Phosphate Cytidylyltransferase, EC 2.7.7.14
   (2-Aminoethyl)phosphonate + CTP + H+ → CMP-2-aminoethylphosphonate + Diphosphate  (cytosol)
   Genes: UOI_RS0107960

153. Glycerophosphodiester Phosphodiesterase (Glycerophosphocholine), EC 3.1.4.2, 3.1.4.46
   sn-Glycero-3-phosphocholine + H2O → Choline + Glycerol 3-phosphate + H+  (cytosol)
   Genes: (UOI_RS0101225 or glpQ [WP_004387470.1] or WP_015387164.1) or UOI_RS0115390
   Rhea 16064; KEGG R01030; MetaNetX MNXR100410

154. Choline dehydrogenase (NADP)
   Choline + NADP+ ⇌ betaine aldehyde + H+ + NADPH  (cytosol)
   Genes: WP_004388073.1 or WP_007866174.1 or UOI_RS0111820 or UOI_RS0104880 or UOI_RS0113020 or WP_004385373.1 or UOI_RS0112550 or UOI_RS0102990

155. Phosphatidylcholine:Sterol O-Acyltransferase, EC 2.3.1.43
   cholesterol + Phosphatidylcholine → lysophosphatidylcholine + cholesterol ester  (cytosol)
   Genes: WP_015386872.1 or UOI_RS0108505
   Rhea 21207; KEGG R02114

156. Lysolecithin 2,3-acylmutase
   2-Acyl-Sn-Glycero-3-Phosphocholine ⇌ lysophosphatidylcholine  (cytosol)
   Genes: UOI_RS0104375 or glmM [WP_004385063.1]

157. anteisoheptadecanoyl-Diacylglycerol kinase, EC 2.7.1.107
   1,2-Dianteisoheptadecanoyl-sn-glycerol + ATP → ADP + H+ + 1,2-dianteisoheptadecanoyl-sn-glycerol 3-phosphate (14-methyl-hexadecanoyl, anteiso-C17)  (cytosol)
   Genes: CsakCS931_RS18305 [WP_004388588.1] or UOI_RS0100340
   MetaNetX MNXR28711

158. anteisopentadecanoyl-Diacylglycerol kinase, EC 2.7.1.107
   1,2-Dianteisopentadecanoyl-sn-glycerol + ATP → ADP + H+ + 1,2-dianteisopentadecanoyl-sn-glycerol 3-phosphate (12-methyl-tetradecanoyl, anteiso-C15)  (cytosol)
   Genes: CsakCS931_RS18305 [WP_004388588.1] or UOI_RS0100340
   MetaNetX MNXR28714

159. isoheptadecanoyl-Diacylglycerol kinase, EC 2.7.1.107
   1,2-Diisoheptadecanoyl-sn-glycerol + ATP → ADP + H+ + 1,2-diisoheptadecanoyl-sn-glycerol 3-phosphate (15-methyl-hexadecanoyl, iso-C17)  (cytosol)
   Genes: CsakCS931_RS18305 [WP_004388588.1] or UOI_RS0100340
   MetaNetX MNXR28710

160. isohexadecanoyl-Diacylglycerol kinase, EC 2.7.1.107
   1,2-Diisohexadecanoyl-sn-glycerol + ATP → ADP + H+ + 1,2-diisohexadecanoyl-sn-glycerol 3-phosphate (14-methyl-pentadecanoyl, iso-C16)  (cytosol)
   Genes: UOI_RS0100340 or CsakCS931_RS18305 [WP_004388588.1]
   MetaNetX MNXR28715

161. isopentadecanoyl-Diacylglycerol kinase, EC 2.7.1.107
   1,2-Diisopentadecanoyl-sn-glycerol + ATP → ADP + H+ + 1,2-diisopentadecanoyl-sn-glycerol 3-phosphate (13-methyl-tetradecanoyl, iso-C15)  (cytosol)
   Genes: UOI_RS0100340 or CsakCS931_RS18305 [WP_004388588.1]
   MetaNetX MNXR28713

162. isotetradecanoyl-Diacylglycerol kinase, EC 2.7.1.107
   1,2-Diisotetradecanoyl-sn-glycerol + ATP → ADP + H+ + 1,2-diisotetradecanoyl-sn-glycerol 3-phosphate (12-methyl-tridecanoyl, iso-C14)  (cytosol)
   Genes: CsakCS931_RS18305 [WP_004388588.1] or UOI_RS0100340
   MetaNetX MNXR28712

163. Lysophospholipase L1 (2-acylglycerophosphoethanolamine, n-C12:0), EC 3.1.1.5
   1-Acyl-sn-glycero-3-phosphoethanolamine (n-C12:0) + H2O → laurate + sn-Glycero-3-phosphoethanolamine + H+  (cytosol)
   Genes: UOI_RS0103610 or pldB [WP_004388406.1]
   MetaNetX MNXR94194

164. Glycerophosphodiester phosphodiesterase (Glycerophosphoethanolamine), EC 3.1.4.46
   sn-Glycero-3-phosphoethanolamine + H2O → Ethanolamine + Glycerol 3-phosphate + H+  (cytosol)
   Genes: (WP_015387164.1 or UOI_RS0101225 or glpQ [WP_004387470.1]) or UOI_RS0115390
   MetaNetX MNXR2803

165. Lysophospholipase L1 (2-acylglycerophosphoethanolamine, n-C14:0), EC 3.1.1.5
   1-Acyl-sn-glycero-3-phosphoethanolamine (n-C14:0) + H2O → sn-Glycero-3-phosphoethanolamine + H+ + tetradecanoate (n-C14:0)  (cytosol)
   Genes: pldB [WP_004388406.1] or UOI_RS0103610
   MetaNetX MNXR3277

166. Lysophospholipase L1 (2-acylglycerophosphoethanolamine, n-C14:1), EC 3.1.1.5
   1-Acyl-sn-glycero-3-phosphoethanolamine (n-C14:1) + H2O → sn-Glycero-3-phosphoethanolamine + H+ + tetradecenoate (n-C14:1)  (cytosol)
   Genes: pldB [WP_004388406.1] or UOI_RS0103610
   MetaNetX MNXR94195

167. Lysophospholipase L1 (2-acylglycerophosphoethanolamine, n-C16:0), EC 3.1.1.5
   1-Acyl-sn-glycero-3-phosphoethanolamine (n-C16:0) + H2O → sn-Glycero-3-phosphoethanolamine + H+ + Hexadecanoate (n-C16:0)  (cytosol)
   Genes: pldB [WP_004388406.1] or UOI_RS0103610
   MetaNetX MNXR3279

168. Lysophospholipase L1 (2-acylglycerophosphoethanolamine, n-C16:1), EC 3.1.1.5
   1-Acyl-sn-glycero-3-phosphoethanolamine (n-C16:1) + H2O → sn-Glycero-3-phosphoethanolamine + H+ + Hexadecenoate (n-C16:1)  (cytosol)
   Genes: pldB [WP_004388406.1] or UOI_RS0103610
   MetaNetX MNXR94196

169. Lysophospholipase L1 (2-acylglycerophosphoethanolamine, n-C18:0), EC 3.1.1.5
   1-Acyl-sn-glycero-3-phosphoethanolamine (n-C18:0) + H2O → sn-Glycero-3-phosphoethanolamine + H+ + octadecanoate (n-C18:0)  (cytosol)
   Genes: pldB [WP_004388406.1] or UOI_RS0103610
   MetaNetX MNXR80382

170. Lysophospholipase L1 (2-acylglycerophosphoethanolamine, n-C18:1), EC 3.1.1.5
   1-Acyl-sn-glycero-3-phosphoethanolamine (n-C18:1) + H2O → sn-Glycero-3-phosphoethanolamine + H+ + octadecenoate (n-C18:1)  (cytosol)
   Genes: pldB [WP_004388406.1] or UOI_RS0103610
   MetaNetX MNXR80383

171. Lysophospholipase L1 (2-acylglycerophosphoglycerol, n-C12:0), EC 3.1.1.5
   1-Acyl-sn-glycero-3-phosphoglycerol (n-C12:0) + H2O → laurate + Glycerophosphoglycerol + H+  (cytosol)
   Genes: UOI_RS0103610 or pldB [WP_004388406.1]
   MetaNetX MNXR94197

172. Glycerophosphodiester phosphodiesterase (Glycerophosphoglycerol), EC 3.1.4.46
   Glycerophosphoglycerol + H2O → Glycerol 3-phosphate + Glycerol + H+  (cytosol)
   Genes: (WP_015387164.1 or glpQ [WP_004387470.1] or UOI_RS0101225) or UOI_RS0115390
   MetaNetX MNXR69183

173. Lysophospholipase L1 (2-acylglycerophosphoglycerol, n-C14:0), EC 3.1.1.5
   1-Acyl-sn-glycero-3-phosphoglycerol (n-C14:0) + H2O → Glycerophosphoglycerol + H+ + tetradecanoate (n-C14:0)  (cytosol)
   Genes: UOI_RS0103610 or pldB [WP_004388406.1]
   MetaNetX MNXR94198

174. Lysophospholipase L1 (2-acylglycerophosphoglycerol, n-C14:1), EC 3.1.1.5
   1-Acyl-sn-glycero-3-phosphoglycerol (n-C14:1) + H2O → Glycerophosphoglycerol + H+ + tetradecenoate (n-C14:1)  (cytosol)
   Genes: UOI_RS0103610 or pldB [WP_004388406.1]
   MetaNetX MNXR94199

175. Lysophospholipase L1 (2-acylglycerophosphoglycerol, n-C16:0), EC 3.1.1.5
   1-Acyl-sn-glycero-3-phosphoglycerol (n-C16:0) + H2O → Glycerophosphoglycerol + H+ + Hexadecanoate (n-C16:0)  (cytosol)
   Genes: pldB [WP_004388406.1] or UOI_RS0103610
   MetaNetX MNXR94200

176. Lysophospholipase L1 (2-acylglycerophosphoglycerol, n-C16:1), EC 3.1.1.5
   1-Acyl-sn-glycero-3-phosphoglycerol (n-C16:1) + H2O → Glycerophosphoglycerol + H+ + Hexadecenoate (n-C16:1)  (cytosol)
   Genes: UOI_RS0103610 or pldB [WP_004388406.1]
   MetaNetX MNXR94201

177. Lysophospholipase L1 (2-acylglycerophosphoglycerol, n-C18:0), EC 3.1.1.5
   1-Acyl-sn-glycero-3-phosphoglycerol (n-C18:0) + H2O → Glycerophosphoglycerol + H+ + octadecanoate (n-C18:0)  (cytosol)
   Genes: UOI_RS0103610 or pldB [WP_004388406.1]
   MetaNetX MNXR94202

178. Lysophospholipase L1 (2-acylglycerophosphoglycerol, n-C18:1), EC 3.1.1.5
   1-Acyl-sn-glycero-3-phosphoglycerol (n-C18:1) + H2O → Glycerophosphoglycerol + H+ + octadecenoate (n-C18:1)  (cytosol)
   Genes: UOI_RS0103610 or pldB [WP_004388406.1]
   MetaNetX MNXR69346

179. Lysophospholipase L2 (2-acylglycerophosphotidate, n-C12:0), EC 3.1.1.5
   2-dodecanoyl-sn-glycerol 3-phosphate + H2O → laurate + Glycerol 3-phosphate + 2 H+  (cytosol)
   Genes: pldB [WP_004388406.1] or UOI_RS0103610
   MetaNetX MNXR69347

180. Lysophospholipase L2 (2-acylglycerophosphotidate, n-C14:0), EC 3.1.1.5
   2-tetradecanoyl-sn-glycerol 3-phosphate + H2O → Glycerol 3-phosphate + 2 H+ + tetradecanoate (n-C14:0)  (cytosol)
   Genes: pldB [WP_004388406.1] or UOI_RS0103610
   MetaNetX MNXR69348

181. Lysophospholipase L2 (2-acylglycerophosphotidate, n-C14:1), EC 3.1.1.5
   2-tetradec-7-enoyl-sn-glycerol 3-phosphate + H2O → Glycerol 3-phosphate + 2 H+ + tetradecenoate (n-C14:1)  (cytosol)
   Genes: pldB [WP_004388406.1] or UOI_RS0103610
   MetaNetX MNXR69349

182. Lysophospholipase L2 (2-acylglycerophosphotidate, n-C16:0), EC 3.1.1.5
   2-hexadecanoyl-sn-glycerol 3-phosphate + H2O → Glycerol 3-phosphate + 2 H+ + Hexadecanoate (n-C16:0)  (cytosol)
   Genes: UOI_RS0103610 or pldB [WP_004388406.1]
   MetaNetX MNXR83224

183. Lysophospholipase L2 (2-acylglycerophosphotidate, n-C16:1), EC 3.1.1.5
   2-hexadec-9-enoyl-sn-glycerol 3-phosphate + H2O → Glycerol 3-phosphate + 2 H+ + Hexadecenoate (n-C16:1)  (cytosol)
   Genes: UOI_RS0103610 or pldB [WP_004388406.1]
   MetaNetX MNXR80385

184. Lysophospholipase L2 (2-acylglycerophosphotidate, n-C18:0), EC 3.1.1.5
   2-octadecanoyl-sn-glycerol 3-phosphate + H2O → Glycerol 3-phosphate + 2 H+ + octadecanoate (n-C18:0)  (cytosol)
   Genes: UOI_RS0103610 or pldB [WP_004388406.1]
   MetaNetX MNXR83225

185. Lysophospholipase L2 (2-acylglycerophosphotidate, n-C18:1), EC 3.1.1.5
   2-octadec-11-enoyl-sn-glycerol 3-phosphate + H2O → Glycerol 3-phosphate + 2 H+ + octadecenoate (n-C18:1)  (cytosol)
   Genes: pldB [WP_004388406.1] or UOI_RS0103610
   MetaNetX MNXR69352

186. Lysophospholipase L2 (2-acylglycerophosphoethanolamine, n-C12:0), EC 3.1.1.5
   2-Acyl-sn-glycero-3-phosphoethanolamine (n-C12:0) + H2O → laurate + sn-Glycero-3-phosphoethanolamine + H+  (cytosol)
   Genes: pldB [WP_004388406.1] or UOI_RS0103610
   MetaNetX MNXR94217

187. Lysophospholipase L2 (2-acylglycerophosphoethanolamine, n-C14:0), EC 3.1.1.5
   2-Acyl-sn-glycero-3-phosphoethanolamine (n-C14:0) + H2O → sn-Glycero-3-phosphoethanolamine + H+ + tetradecanoate (n-C14:0)  (cytosol)
   Genes: UOI_RS0103610 or pldB [WP_004388406.1]
   MetaNetX MNXR3312

188. Lysophospholipase L2 (2-acylglycerophosphoethanolamine, n-C14:1), EC 3.1.1.5
   2-Acyl-sn-glycero-3-phosphoethanolamine (n-C14:1) + H2O → sn-Glycero-3-phosphoethanolamine + H+ + tetradecenoate (n-C14:1)  (cytosol)
   Genes: UOI_RS0103610 or pldB [WP_004388406.1]
   MetaNetX MNXR94218

189. Lysophospholipase L2 (2-acylglycerophosphoethanolamine, n-C16:0), EC 3.1.1.5
   2-Acyl-sn-glycero-3-phosphoethanolamine (n-C16:0) + H2O → sn-Glycero-3-phosphoethanolamine + H+ + Hexadecanoate (n-C16:0)  (cytosol)
   Genes: pldB [WP_004388406.1] or UOI_RS0103610
   MetaNetX MNXR69370

190. Lysophospholipase L2 (2-acylglycerophosphoethanolamine, n-C16:1), EC 3.1.1.5
   2-Acyl-sn-glycero-3-phosphoethanolamine (n-C16:1) + H2O → sn-Glycero-3-phosphoethanolamine + H+ + Hexadecenoate (n-C16:1)  (cytosol)
   Genes: UOI_RS0103610 or pldB [WP_004388406.1]
   MetaNetX MNXR94219

191. Lysophospholipase L2 (2-acylglycerophosphoethanolamine, n-C18:0), EC 3.1.1.5
   2-Acyl-sn-glycero-3-phosphoethanolamine (n-C18:0) + H2O → sn-Glycero-3-phosphoethanolamine + H+ + octadecanoate (n-C18:0)  (cytosol)
   Genes: pldB [WP_004388406.1] or UOI_RS0103610
   MetaNetX MNXR69371

192. Lysophospholipase L2 (2-acylglycerophosphoethanolamine, n-C18:1), EC 3.1.1.5
   2-Acyl-sn-glycero-3-phosphoethanolamine (n-C18:1) + H2O → sn-Glycero-3-phosphoethanolamine + H+ + octadecenoate (n-C18:1)  (cytosol)
   Genes: UOI_RS0103610 or pldB [WP_004388406.1]
   MetaNetX MNXR94220

193. Lysophospholipase L2 (2-acylglycerophosphoglycerol, n-C12:0), EC 3.1.1.5
   2-Acyl-sn-glycero-3-phosphoglycerol (n-C12:0) + H2O → laurate + Glycerophosphoglycerol + H+  (cytosol)
   Genes: pldB [WP_004388406.1] or UOI_RS0103610
   MetaNetX MNXR94221

194. Lysophospholipase L2 (2-acylglycerophosphoglycerol, n-C14:0), EC 3.1.1.5
   2-Acyl-sn-glycero-3-phosphoglycerol (n-C14:0) + H2O → Glycerophosphoglycerol + H+ + tetradecanoate (n-C14:0)  (cytosol)
   Genes: pldB [WP_004388406.1] or UOI_RS0103610
   MetaNetX MNXR94222

195. Lysophospholipase L2 (2-acylglycerophosphoglycerol, n-C14:1), EC 3.1.1.5
   2-Acyl-sn-glycero-3-phosphoglycerol (n-C14:1) + H2O → Glycerophosphoglycerol + H+ + tetradecenoate (n-C14:1)  (cytosol)
   Genes: pldB [WP_004388406.1] or UOI_RS0103610
   MetaNetX MNXR94223

196. Lysophospholipase L2 (2-acylglycerophosphoglycerol, n-C16:0), EC 3.1.1.5
   2-Acyl-sn-glycero-3-phosphoglycerol (n-C16:0) + H2O → Glycerophosphoglycerol + H+ + Hexadecanoate (n-C16:0)  (cytosol)
   Genes: pldB [WP_004388406.1] or UOI_RS0103610
   MetaNetX MNXR94224

197. Lysophospholipase L2 (2-acylglycerophosphoglycerol, n-C16:1), EC 3.1.1.5
   2-Acyl-sn-glycero-3-phosphoglycerol (n-C16:1) + H2O → Glycerophosphoglycerol + H+ + Hexadecenoate (n-C16:1)  (cytosol)
   Genes: pldB [WP_004388406.1] or UOI_RS0103610
   MetaNetX MNXR94225

198. Lysophospholipase L2 (2-acylglycerophosphoglycerol, n-C18:0), EC 3.1.1.5
   2-Acyl-sn-glycero-3-phosphoglycerol (n-C18:0) + H2O → Glycerophosphoglycerol + H+ + octadecanoate (n-C18:0)  (cytosol)
   Genes: UOI_RS0103610 or pldB [WP_004388406.1]
   MetaNetX MNXR94226

199. Lysophospholipase L2 (2-acylglycerophosphoglycerol, n-C18:1), EC 3.1.1.5
   2-Acyl-sn-glycero-3-phosphoglycerol (n-C18:1) + H2O → Glycerophosphoglycerol + H+ + octadecenoate (n-C18:1)  (cytosol)
   Genes: pldB [WP_004388406.1] or UOI_RS0103610
   MetaNetX MNXR94227

200. Serine-phosphoethanolamine ethanolaminephosphohydrolase
   H2O + Serine phosphoethanolamine ⇌ O-phosphonatoethanaminium(1-) + H+ + L-serine  (cytosol)
   Genes: UOI_RS0118260 or UOI_RS0119590

201. Phosphoethanolamine Cytidyltransferase, EC 2.7.7.14
   CTP + O-phosphonatoethanaminium(1-) + H+ → CDP-ethanolamine(1-) + Diphosphate  (cytosol)
   Genes: UOI_RS0107960
   Rhea 24595; KEGG R02038; MetaNetX MNXR102498

202. Alkyl Acylglycerol Phosphoethanolamine Transferase
   1-alkyl 2-acylglycerol + CDP-ethanolamine(1-) + H+ → 1-alkyl 2-acylglycerol 3-phosphoethanolamine + CMP + H2O  (cytosol)
   Genes: mraY [WP_004386403.1] or UOI_RS0105795

203. S-Adenosyl-L-Methionine:Ethanolamine-Phosphate N-Methyltransferase, EC 2.1.1.103
   S-Adenosyl-L-methionine + O-phosphonatoethanaminium(1-) ⇌ N-methylethanolaminium phosphate(1-) + S-Adenosyl-L-homocysteine + H+  (cytosol)
   Genes: WP_004387256.1
   KEGG R02037; MetaNetX MNXR105345

204. CTP:N-methylethanolamine-phosphate cytidylyltransferase
   N-methylethanolaminium phosphate(1-) + CTP + H+ ⇌ CDP-N-methylethanolamine + Diphosphate  (cytosol)
   Genes: WP_004387923.1 or UOI_RS0117465